Organism: Homo sapiens
Category: Metabolic

Summary:
A triglyceride (TG, triacylglycerol, TAG, or triacylglyceride) is an ester derived from glycerol and three fatty acids. Triglycerides are the main constituents of body fat in humans and other animals, as well as vegetable fat. They are also present in the blood to enable the bidirectional transference of adipose fat and blood glucose from the liver, and are a major component of human skin oils. (Wikipedia) De novo biosynthesis of triglycerides is also known as the phosphatidic acid pathway, and it is mainly associated with the liver and adipose tissue. All membrane-localized enzymes are coloured dark green in the image. First, dihydroxyacetone phosphate (or glycerone phosphate) from glycolysis is used by the cytosolic enzyme glycerol-3-phosphate dehydrogenase [NAD(+)] to synthesize sn-glycerol 3-phosphate. Second, the mitochondrial outer membrane enzyme glycerol-3-phosphate acyltransferase esterifies an acyl-group to the sn-1 position of sn-glycerol 3-phosphate to form 1-acyl-sn-glycerol 3-phosphate (lysophosphatidic acid or LPA). The next three steps are localized to the endoplasmic reticulum membrane. The enzyme 1-acyl-sn-glycerol-3-phosphate acyltransferase converts LPA into phosphatidic acid (1,2-diacyl-sn-glycerol 3-phosphate) by esterifying an acyl-group to the sn-2 position of the glycerol backbone. Next, magnesium-dependent phosphatidate phosphatase catalyzes the conversion of phosphatidic acid into diacylglycerol. Last, the enzyme diacylglycerol O-acyltransferase synthesizes triacylglycerol from diacylglycerol and a fatty acyl-CoA.

Proteins:
Glycerol-3-phosphate acyltransferase 1, mitochondrial (GPAM, Q9HCL2); Glycerol-3-phosphate dehydrogenase [NAD(+)], cytoplasmic (GPD1, P21695); 1-acyl-sn-glycerol-3-phosphate acyltransferase alpha (AGPAT1, Q99943); Diacylglycerol O-acyltransferase 1 (DGAT1, O75907); Phosphatidate phosphatase LPIN1 (LPIN1, Q14693)

Metabolites:
Anteisoheneicosanoyl-CoA; Coenzyme A; DG(a-21:0/19:0/0:0); Dihydroxyacetone phosphate; Glycerol 3-phosphate; Hydrogen Ion; Isododecanoyl-CoA; LPA(a-21:0/0:0); NAD; NADH; Nonadecanoyl-CoA; PA(a-21:0/19:0); Phosphate; TG(a-21:0/19:0/i-12:0); Water

Reactions:
1. NADH + Dihydroxyacetone phosphate + Hydrogen Ion => NAD + Glycerol 3-phosphate; catalyst: Glycerol-3-phosphate dehydrogenase [NAD(+)], cytoplasmic (GPD1)
2. Anteisoheneicosanoyl-CoA + Glycerol 3-phosphate => Coenzyme A + LPA(a-21:0/0:0); catalyst: Glycerol-3-phosphate acyltransferase 1, mitochondrial (GPAM)
3. Nonadecanoyl-CoA + LPA(a-21:0/0:0) => Coenzyme A + PA(a-21:0/19:0); catalyst: 1-acyl-sn-glycerol-3-phosphate acyltransferase alpha (AGPAT1)
4. Water + PA(a-21:0/19:0) => DG(a-21:0/19:0/0:0) + Phosphate; catalyst: Phosphatidate phosphatase LPIN1 (LPIN1)
5. DG(a-21:0/19:0/0:0) + Isododecanoyl-CoA => Coenzyme A + TG(a-21:0/19:0/i-12:0); catalyst: Diacylglycerol O-acyltransferase 1 (DGAT1)

Linked pathways:
Glycolysis via Dihydroxyacetone phosphate

References:
PMID 18238778, PMID 21873652, PMID 16214399, PMID 8944226, PMID 24549054, PMID 7772607, PMID 14702039, PMID 17974005

Pathway: De Novo Triacylglycerol Biosynthesis TG(a-21:0/19:0/i-12:0) (SMP0038114, PW039018)